A KEGG organism pathway
Organism: Paraburkholderia sp. DD10 (Prokaryotes > Bacteria > Betaproteobacteria > Paraburkholderia)
Projected from a reference pathway through KEGG orthologs, so not all of it need apply to this organism.
Only part of this genome's gene assignments is listed here.

Reaction sequence 1 (genes listed for only part of it):
1. IMP => N6-(1,2-Dicarboxyethyl)-AMP. Reaction R01135.
2. N6-(1,2-Dicarboxyethyl)-AMP => AMP. N6-(1,2-Dicarboxyethyl)-AMP <=> Fumarate + AMP (R01083, EC 4.3.2.2). Catalysed by adenylosuccinate lyase: purB (ACOCG7_27960).
3. AMP <=> ADP. Reaction R00127 or R00333.
4. ADP <=> ATP. ATP + NDP <=> ADP + Nucleoside triphosphate (R00331, EC 2.7.4.6). Catalysed by nucleoside-diphosphate kinase: ndk (ACOCG7_18455).

Reaction sequence 2 (genes listed for only part of it):
1. ADP => dADP. Reaction R02017.
2. dADP <=> dATP. ATP + dADP <=> ADP + dATP (R01137, EC 2.7.4.6). Catalysed by nucleoside-diphosphate kinase: ndk.
3. New starting compound: GDP => dGDP. Reaction R02019.
4. dGDP <=> dGTP. ATP + dGDP <=> ADP + dGTP (R01857, EC 2.7.4.6). Catalysed by nucleoside-diphosphate kinase: ndk.
5. New starting compound: CDP => dCDP. Reaction R02024.
6. dCDP <=> dCTP. ATP + dCDP <=> ADP + dCTP (R02326, EC 2.7.4.6). Catalysed by nucleoside-diphosphate kinase: ndk.
7. New starting compound: UDP <=> dUDP. Reaction R02018.
8. dUDP <=> dUTP. ATP + dUDP <=> ADP + dUTP (R02331, EC 2.7.4.6). Catalysed by nucleoside-diphosphate kinase: ndk.

Reaction sequence 3 (genes listed for only part of it):
1. UDP <=> dUDP. Reaction R02018.
2. dUDP <=> dUTP. Reaction R02331 (ndk), as in step 8 of reaction sequence 2.
3. dUTP => dUMP. dUTP + H2O <=> dUMP + Diphosphate (R02100, EC 3.6.1.23). Catalysed by dUTP diphosphatase: dut (ACOCG7_26965).
4. dUMP => dTMP. Reaction R02101 or R06613.
5. dTMP => dTDP. ATP + dTMP <=> ADP + dTDP (R02094, EC 2.7.4.9). Catalysed by dTMP kinase: tmk (ACOCG7_20340).
6. dTDP <=> dTTP. ATP + dTDP <=> ADP + dTTP (R02093, EC 2.7.4.6). Catalysed by nucleoside-diphosphate kinase: ndk.

Reaction sequence 4 (genes listed for only part of it):
1. UMP <=> UDP. ATP + UMP <=> ADP + UDP (R00158, EC 2.7.4.22). Catalysed by uridylate kinase: pyrH (ACOCG7_22975).
2. UDP <=> UTP. ATP + UDP <=> ADP + UTP (R00156, EC 2.7.4.6). Catalysed by nucleoside-diphosphate kinase: ndk.
3. UTP => CTP. Reaction R00571 or R00573.
4. CTP <=> CDP. ATP + CDP <=> ADP + CTP (R00570, EC 2.7.4.6). Catalysed by nucleoside-diphosphate kinase: ndk.

Reaction sequence 5 (genes listed for only part of it):
1. GMP => Guanosine. GMP + H2O <=> Guanosine + Orthophosphate (R01227, EC 3.1.3.5). Catalysed by 5'/3'-nucleotidase: surE (ACOCG7_19635).
2. Guanosine <=> Guanine. Reaction R02147.
3. Guanine => Xanthine. Guanine + H2O <=> Xanthine + Ammonia (R01676, EC 3.5.4.3). Catalysed by guanine deaminase: guaD (ACOCG7_26375).
4. Xanthine => Urate. Reaction R02103 or R02107.

Further reactions:
* IMP => Inosine. IMP + H2O <=> Inosine + Orthophosphate (R01126, EC 3.1.3.5). Catalysed by 5'/3'-nucleotidase: surE.
* AMP => Adenosine. AMP + H2O <=> Adenosine + Orthophosphate (R00183, EC 3.1.3.5). Catalysed by 5'/3'-nucleotidase: surE.
* GDP <=> GTP. ATP + GDP <=> ADP + GTP (R00330, EC 2.7.4.6). Catalysed by nucleoside-diphosphate kinase: ndk.
* dGMP => Deoxyguanosine. dGMP + H2O <=> Deoxyguanosine + Orthophosphate (R01968, EC 3.1.3.5). Catalysed by 5'/3'-nucleotidase: surE.
* Uracil => UMP. UMP + Diphosphate <=> Uracil + 5-Phospho-alpha-D-ribose 1-diphosphate (R00966, EC 2.4.2.9). Catalysed by uracil phosphoribosyltransferase: upp (ACOCG7_17070); pyrimidine operon attenuation protein / uracil phosphoribosyltransferase: pyrR (ACOCG7_15565).
* UMP => Uridine. UMP + H2O <=> Uridine + Orthophosphate (R00963, EC 3.1.3.5). Catalysed by 5'/3'-nucleotidase: surE.
* CMP => Cytidine. CMP + H2O <=> Cytidine + Orthophosphate (R00511, EC 3.1.3.5). Catalysed by 5'/3'-nucleotidase: surE.
* CMP <=> CDP. ATP + CMP <=> ADP + CDP (R00512, EC 2.7.4.25). Catalysed by CMP/dCMP kinase: cmk (ACOCG7_26180).
* dUMP => dUDP. ATP + dUMP <=> ADP + dUDP (R02098, EC 2.7.4.9). Catalysed by dTMP kinase: tmk.
* dUMP => Deoxyuridine. dUMP + H2O <=> Deoxyuridine + Orthophosphate (R02102, EC 3.1.3.5). Catalysed by 5'/3'-nucleotidase: surE.
* dCMP => Deoxycytidine. dCMP + H2O <=> Deoxycytidine + Orthophosphate (R01664, EC 3.1.3.5). Catalysed by 5'/3'-nucleotidase: surE.
* dCMP <=> dCDP. ATP + dCMP <=> ADP + dCDP (R01665, EC 2.7.4.25). Catalysed by CMP/dCMP kinase: cmk.
* dCTP => dUTP. dCTP + H2O <=> dUTP + Ammonia (R02325, EC 3.5.4.13). Catalysed by dCTP deaminase: dcd (ACOCG7_16180).
* dTMP => Thymidine. dTMP + H2O <=> Thymidine + Orthophosphate (R01569, EC 3.1.3.5). Catalysed by 5'/3'-nucleotidase: surE.
* Xanthosine 5'-phosphate => Xanthosine. Xanthosine 5'-phosphate + H2O <=> Xanthosine + Orthophosphate (R02719, EC 3.1.3.5). Catalysed by 5'/3'-nucleotidase: surE.
* dIDP <=> dITP. ATP + dIDP <=> ADP + dITP (R03530, EC 2.7.4.6). Catalysed by nucleoside-diphosphate kinase: ndk.
* 2'-Deoxyinosine 5'-phosphate => Deoxyinosine. 2'-Deoxyinosine 5'-phosphate + H2O <=> Deoxyinosine + Orthophosphate (R12958, EC 3.1.3.5). Catalysed by 5'/3'-nucleotidase: surE.
* IDP <=> ITP. ATP + IDP <=> ADP + ITP (R00722, EC 2.7.4.6). Catalysed by nucleoside-diphosphate kinase: ndk.
* dAMP => Deoxyadenosine. dAMP + H2O <=> Deoxyadenosine + Orthophosphate (R02088, EC 3.1.3.5). Catalysed by 5'/3'-nucleotidase: surE.

Name of this pathway: Nucleotide metabolism - Paraburkholderia sp. DD10
KEGG pathway padd01232
Class: Pathway map

Modules complete in this genome:
* Adenine ribonucleotide biosynthesis, IMP => ADP,ATP (M00049)
